GCA_013393365.1 (dienerlab/2026_strain_course): beta-alanine degradation II
Organism: an organism or community that the file does not name
5 reactions and 1 gene.

1. 3-Oxopropanoate:NAD+ oxidoreductase (decarboxylating, CoA-acetylating) (rxn00501_c0), EC 1.2.1.18
   NAD + CoA + 3-Oxopropanoate → CO2 + NADH + Acetyl-CoA  (cytosol)

2. 3-Oxopropanoate:NADP+ oxidoreductase (decarboxylating, CoA-acetylating) (rxn00502_c0), EC 1.2.1.18
   NADP + CoA + 3-Oxopropanoate → CO2 + NADPH + Acetyl-CoA  (cytosol)

3. 3-oxopropanoate:NADP+ oxidoreductase (CoA-malonylating) (rxn00532_c0), EC 1.2.1.18
   NADP + CoA + 3-Oxopropanoate ⇌ H+ + NADPH + Malonyl-CoA  (cytosol)

4. L-Alanine:3-oxopropanoate aminotransferase (rxn00656_c0), EC 2.6.1.18
   L-Alanine + 3-Oxopropanoate ⇌ Pyruvate + beta-Alanine  (cytosol)
   Genes: AP022321_1_221

5. L-Alanine:3-oxopropanoate aminotransferase (rxn02925_c0), EC 2.6.1.18
   L-Alanine + 3-Oxo-2-methylpropanoate ⇌ Pyruvate + L-3-Amino-isobutyrate  (cytosol)
   Genes: AP022321_1_221